1,3-dimethylbenzene degradation to 3-methylbenzoate in an organism or community that the file does not name
Subsystem of GCA_900447045.1 (dienerlab/2026_strain_course), a genome-scale metabolic model of an organism or community that the file does not name. It holds 9 reactions and 5 genes.

1. 4-hydroxybenzaldehyde:NAD+ oxidoreductase, EC 1.2.1.28
   H2O + NAD + p-Hydroxybenzaldehyde <-> 2 H+ + NADH + 4-Hydroxybenzoate  (cytosol)
   Genes: UAWH01000005_1_106

2. Benzaldehyde:NAD+ oxidoreductase, EC 1.2.1.28
   H2O + NAD + Benzaldehyde <-> 2 H+ + NADH + Benzoate  (cytosol)

3. Phenylethylalcohol:NAD+ oxidoreductase, EC 1.1.1.1
   NAD + 2-phenylethanol <-> H+ + NADH + alpha-Tolualdehyde  (cytosol)
   Genes: UAWH01000005_1_45 or UAWH01000014_1_1129 or UAWH01000014_1_374 or UAWH01000015_1_331

4. 4-Hydroxyphenylethanol:NAD+ oxidoreductase, EC 1.1.1.1
   NAD + Tyrosol <-> H+ + NADH + 4-Hydroxyphenylacetaldehyde  (cytosol)
   Genes: UAWH01000005_1_45 or UAWH01000014_1_1129 or UAWH01000014_1_374 or UAWH01000015_1_331

5. p-Methylbenzaldehyde:NADP+ oxidoreductase, EC 1.2.1.7
   H2O + NADP + p-Tolualdehyde <-> 2 H+ + NADPH + Toluate  (cytosol)
   Genes: UAWH01000005_1_106

6. rxn03934, EC 1.2.1.7
   H2O + NADP + o-Tolualdehyde <-> 2 H+ + NADPH + o-Toluate  (cytosol)
   Genes: UAWH01000005_1_106

7. rxn03935, EC 1.2.1.7
   H2O + NADP + m-Tolualdehyde <-> 2 H+ + NADPH + m-toluate  (cytosol)
   Genes: UAWH01000005_1_106

8. Benzaldehyde dehydrogenase, EC 1.2.1.7
   H2O + NAD + m-Tolualdehyde <-> 2 H+ + NADH + m-toluate  (cytosol)
   Genes: UAWH01000005_1_106

9. 3-hydroxybenzaldehyde:NAD+ oxidoreductase, EC 1.2.1.28
   H2O + NAD + 3-Hydroxybenzaldehyde <-> 2 H+ + NADH + 3-Hydroxybenzoate  (cytosol)
   Genes: UAWH01000005_1_106

Genes: UAWH01000005_1_106, UAWH01000005_1_45, UAWH01000014_1_1129, UAWH01000014_1_374, UAWH01000015_1_331